output_orthofinder_from_ec042 (PaulineGHG/aucomana): peptidoglycan biosynthesis IV (Enterococcus faecium)
Organism: an organism or community that the file does not name
5 reactions and 8 genes.

1. peptidoglycan synthetase (penicillin-binding protein 3)
   2 ditrans,octacis-undecaprenyldiphospho-N-acetyl-(N-acetylglucosaminyl)muramoyl-L-alanyl-γ-D-isoglutaminyl-N-(β-D-asparaginyl)-L-lysyl-D-alanyl-D-alanine -> H+ + a peptidoglycan dimer (E. faeciums) + di-trans,octa-cis-undecaprenyl diphosphate  (cytosol)
   Genes: (c0183) or (c0102)

2. penicillin-binding protein 4 [includes: D-alanyl-D-alanine carboxypeptidase; D-alanyl-D-alanine-endopeptidase]
   2 a peptidoglycan dimer (E. faeciums) + H+ -> a peptidoglycan tetramer with a D,D cross-link (Enterococcus faecium) + D-alanine  (cytosol)
   Genes: (c0924) or (c0722) or (c3939) or (c2538)

3. phospho-N-acetylmuramoyl-pentapeptide-transfera se
   UDP-N-acetyl-α-D-muramoyl-L-alanyl-γ-D-glutamyl-L-lysyl-D-alanyl-D-alanine + di-trans,octa-cis-undecaprenyl phosphate <-> undecaprenyl-diphospho-N-acetylmuramoyl-L-alanyl-γ-D-glutamyl-L-lysyl- D-alanyl-D-alanine + UMP  (cytosol)
   Genes: c0105

4. UDP-N-acetylglucosamine--N-acetylmuramyl-(penta pe ptide pyrophosphoryl-undecaprenol N-acetylglucosamine transferase
   undecaprenyl-diphospho-N-acetylmuramoyl-L-alanyl-γ-D-glutamyl-L-lysyl- D-alanyl-D-alanine + UDP-N-acetyl-α-D-glucosamine -> H+ + ditrans,octacis-undecaprenyldiphospho-N-acetyl-(N-acetyl-β-D-glucosaminyl)muramoyl-L-alanyl-γ-D-glutamyl-L-lysyl-D-alanyl-D-alanine + UDP  (cytosol)
   Genes: c0108

5. peptidoglycan synthetase (penicillin-binding protein 3)
   a peptidoglycan with (L-alanyl-γ-D-glutamyl-L-lysyl-D-alanyl-D-alanine) pentapeptide + ditrans,octacis-undecaprenyldiphospho-N-acetyl-(N-acetyl-β-D-glucosaminyl)muramoyl-L-alanyl-γ-D-glutamyl-L-lysyl-D-alanyl-D-alanine -> di-trans,octa-cis-undecaprenyl diphosphate + a peptidoglycan with (L-alanyl-γ-D-glutamyl-L-lysyl-D-alanyl-D-alanine) pentapeptide  (cytosol)
   Genes: (c0183) or (c0102)